Cardiolipin Biosynthesis CL(13:0/i-14:0/18:0/19:0) (SMP0271853)

Organism: Mus musculus
Category: Metabolite Pathway / Metabolic

Summary:
Cardiolipin (CL) is an important component of the inner mitochondrial membrane where it constitutes about 20% of the total lipid composition. It is essential for the optimal function of numerous enzymes that are involved in mitochondrial energy metabolism (Wikipedia). Cardiolipin biosynthesis occurs mainly in the mitochondria, but there also exists an alternative synthesis route for CDP-diacylglycerol that takes place in the endoplasmic reticulum. This second route may supplement this pathway. All membrane-localized enzymes are coloured dark green in the image. First, dihydroxyacetone phosphate (or glycerone phosphate) from glycolysis is used by the cytosolic enzyme glycerol-3-phosphate dehydrogenase [NAD(+)] to synthesize sn-glycerol 3-phosphate. Second, the mitochondrial outer membrane enzyme glycerol-3-phosphate acyltransferase esterifies an acyl-group to the sn-1 position of sn-glycerol 3-phosphate to form 1-acyl-sn-glycerol 3-phosphate (lysophosphatidic acid or LPA). Third, the enzyme 1-acyl-sn-glycerol-3-phosphate acyltransferase converts LPA into phosphatidic acid (PA or 1,2-diacyl-sn-glycerol 3-phosphate) by esterifying an acyl-group to the sn-2 position of the glycerol backbone. PA is then transferred to the inner mitochondrial membrane to continue cardiolipin synthesis. Fourth, magnesium-dependent phosphatidate cytidylyltransferase catalyzes the conversion of PA into CDP-diacylglycerol. Fifth, CDP-diacylglycerol--glycerol-3-phosphate 3-phosphatidyltransferase synthesizes phosphatidylglycerophosphate (PGP). Sixth, phosphatidylglycerophosphatase and protein-tyrosine phosphatase dephosphorylates PGP to form phosphatidylglycerol (PG). Last, cardiolipin synthase catalyzes the synthesis of cardiolipin by transferring a phosphatidyl group from a second CDP-diacylglycerol to PG. It requires a divalent metal cation cofactor.

References:
PMID 3027100, PMID 3755721, PMID 3015943, PMID 1721057, PMID 16682971, PMID 16141072